Cardiolipin Biosynthesis CL(14:0/16:1(9Z)/18:0/18:0) (SMP0200152)

Organism: Homo sapiens
Category: Metabolic

Reactions among these elements:
1. Dihydroxyacetone phosphate + NADH => Glycerol 3-phosphate + NAD; catalyst: Glycerol-3-phosphate dehydrogenase [NAD(+)], cytoplasmic (GPD1)
2. CDP-DG(14:0/16:1(9Z)) + Glycerol 3-phosphate => PGP(14:0/16:1(9Z)) + Cytidine monophosphate; catalyst: CDP-diacylglycerol--glycerol-3-phosphate 3-phosphatidyltransferase, mitochondrial
3. Tetradecanoyl-CoA  + Glycerol 3-phosphate => Coenzyme A + LysoPA(14:0/0:0); catalyst: Glycerol-3-phosphate acyltransferase (GPAM), glycerol-3-phosphate acyltransferase
4. LysoPA(14:0/0:0) + Palmitoleyl-CoA => Coenzyme A + PA(14:0/16:1(9Z)); catalyst: 1-Acyl-sn-glycerol-3-phosphate acyltransferase epsilon

Proteins:
Glycerol-3-phosphate dehydrogenase [NAD(+)], cytoplasmic (GPD1, P21695); 1-Acyl-sn-glycerol-3-phosphate acyltransferase epsilon (AGPAT5, Q9NUQ2); Phosphatidate cytidylyltransferase 2 (CDS2, O95674); CDP-diacylglycerol--glycerol-3-phosphate 3-phosphatidyltransferase, mitochondrial (PGS1, Q32NB8); Phosphatidylglycerophosphatase and protein-tyrosine phosphatase 1 (PTPMT1, Q8WUK0); Cardiolipin synthase (CRLS1, Q9UJA2); Glycerol-3-phosphate acyltransferase

Genes in the diagram:
GPAM

Metabolites:
CDP-DG(14:0/16:1(9Z)); CDP-DG(18:0/18:0); CL(14:0/16:1(9Z)/18:0/18:0); Coenzyme A; Cytidine monophosphate; Cytidine triphosphate; Dihydroxyacetone phosphate; Glycerol 3-phosphate; Hydrogen Ion; LysoPA(14:0/0:0); NAD; NADH; PA(14:0/16:1(9Z)); Palmitoleyl-CoA; PG(16:0/16:0); PGP(14:0/16:1(9Z)); Phosphate; Pyrophosphate; Tetradecanoyl-CoA ; Water

Description:
Cardiolipin (CL) is an important component of the inner mitochondrial membrane where it constitutes about 20% of the total lipid composition. It is essential for the optimal function of numerous enzymes that are involved in mitochondrial energy metabolism (Wikipedia). Cardiolipin biosynthesis occurs mainly in the mitochondria, but there also exists an alternative synthesis route for CDP-diacylglycerol that takes place in the endoplasmic reticulum. This second route may supplement this pathway. All membrane-localized enzymes are coloured dark green in the image. First, dihydroxyacetone phosphate (or glycerone phosphate) from glycolysis is used by the cytosolic enzyme glycerol-3-phosphate dehydrogenase [NAD(+)] to synthesize sn-glycerol 3-phosphate. Second, the mitochondrial outer membrane enzyme glycerol-3-phosphate acyltransferase esterifies an acyl-group to the sn-1 position of sn-glycerol 3-phosphate to form 1-acyl-sn-glycerol 3-phosphate (lysophosphatidic acid or LPA). Third, the enzyme 1-acyl-sn-glycerol-3-phosphate acyltransferase converts LPA into phosphatidic acid (PA or 1,2-diacyl-sn-glycerol 3-phosphate) by esterifying an acyl-group to the sn-2 position of the glycerol backbone. PA is then transferred to the inner mitochondrial membrane to continue cardiolipin synthesis. Fourth, magnesium-dependent phosphatidate cytidylyltransferase catalyzes the conversion of PA into CDP-diacylglycerol. Fifth, CDP-diacylglycerol--glycerol-3-phosphate 3-phosphatidyltransferase synthesizes phosphatidylglycerophosphate (PGP). Sixth, phosphatidylglycerophosphatase and protein-tyrosine phosphatase dephosphorylates PGP to form phosphatidylglycerol (PG). Last, cardiolipin synthase catalyzes the synthesis of cardiolipin by transferring a phosphatidyl group from a second CDP-diacylglycerol to PG. It requires a divalent metal cation cofactor.

References:
PMID 16678169, PMID 21173190, PMID 22409430, PMID 16460752, PMID 24549054, PMID 7772607, PMID 14702039, PMID 17974005